Glutamate metabolism in Homo sapiens
Subsystem of Context-specific HBEC model from Recon3D via FASTCORE (MSBIDynamics/HMPV-Host-VBOF), a genome-scale metabolic model of Homo sapiens. It holds 14 reactions and 19 genes.

1. L-Alanine Transaminase (ALATA_L), EC 2.6.1.2
   2-Oxoglutarate + L-Alanine <=> Pyruvate + L-Glutamate  (cytoplasm)
   Genes: GPT or GPT2
   Evidence: PMID 11863375

2. Glutamine Synthetase (GLNS), EC 6.3.1.2
   Ammonium + ATP + L-Glutamate => H+ + ADP + Orthophosphate + L-Glutamine  (cytoplasm)
   Genes: GLUL or LGSN

3. Carbamoyl-Phosphate Synthase (Ammonia), Mitochondrial (CBPSam), EC 6.3.4.16
   2 ATP + Bicarbonate + Ammonium => 2 H+ + 2 ADP + Orthophosphate + Carbamoyl Phosphate  (mitochondrion)
   Genes: CPS1 or CPS1
   Evidence: PMID 10347186, 12853138

4. Glutaminase, Mitochondrial (GLUNm), EC 3.5.1.2
   H2O + L-Glutamine => L-Glutamate + Ammonium  (mitochondrion)
   Genes: GLS or GLS2 or GLS2
   Evidence: PMID 10719215, 12579526

5. 4-Aminobutyrate Transaminase, Reversible, Mitochondrial (ABTArm), EC 2.6.19.4
   2-Oxoglutarate + 4-Aminobutanoate <=> L-Glutamate + Succinic Semialdehyde  (mitochondrion)
   Genes: ABAT or ABAT
   Evidence: PMID 10407778, 7721088

6. Glutamate Dehydrogenase (NAD), Mitochondrial (GLUDxm), EC 1.4.1.3
   H2O + NAD+ + L-Glutamate <=> H+ + 2-Oxoglutarate + NADH + Ammonium  (mitochondrion)
   Genes: GLUD2 or GLUD1
   Evidence: PMID 12324473, 3368458

7. Glutamate Dehydrogenase (NADP), Mitochondrial (GLUDym), EC 1.4.1.4
   H2O + NADP+ + L-Glutamate <=> H+ + NADPH + 2-Oxoglutarate + Ammonium  (mitochondrion)
   Genes: GLUD2 or GLUD1
   Evidence: PMID 12324473, 3368458

8. Succinate-Semialdehyde:NAD+ Oxidoreductase (r0178), EC 1.2.1.24
   H2O + NAD+ + Succinic Semialdehyde <=> 2 H+ + NADH + Succinate  (mitochondrion)
   Genes: ALDH5A1
   Evidence: PMID 3190233, 656447, 7616245, 7814412

9. Glutathione Oxidoreductase (GTHO), EC 1.8.1.7
   H+ + NADPH + Glutathione Disulfide (Oxidized Glutathione) => NADP+ + 2 Reduced Glutathione  (cytoplasm)
   Genes: GSR
   Evidence: PMID 10708558

10. Glutathione Oxidoreductase (GTHOm), EC 1.8.1.7
   H+ + NADPH + Glutathione Disulfide (Oxidized Glutathione) => NADP+ + 2 Reduced Glutathione  (mitochondrion)
   Genes: GSR
   Evidence: PMID 10708558, 15149466

11. 1-Pyrroline-5-Carboxylate Dehydrogenase, Mitochondrial (P5CDm), EC 1.5.1.12
   2 H2O + NAD+ + 1-Pyrroline-5-Carboxylate => H+ + NADH + L-Glutamate  (mitochondrion)
   Genes: ALDH4A1 or ALDH4A1
   Evidence: PMID 8621661, 9700195

12. 4-Aminobutyraldehyde:NAD+ Oxidoreductase (r0464), EC 1.2.1.3
   H2O + NADP+ + 4-Aminobutanal <=> 2 H+ + NADPH + 4-Aminobutanoate  (mitochondrion)
   Genes: ALDH3A2 or ALDH2 or ALDH1B1 or ALDH9A1 or ALDH7A1
   Evidence: PMID 10467734, 11790142, 4817964, 8155713, 8645224, 8786138

13. 4-Aminobutanal:NAD+ 1-Oxidoreductase (r0549), EC 1.2.1.3
   H2O + NAD+ + 4-Aminobutanal <=> 2 H+ + NADH + 4-Aminobutanoate  (mitochondrion)
   Genes: ALDH3A2 or ALDH2 or ALDH1B1 or ALDH9A1 or ALDH7A1
   Evidence: PMID 2925663, 8155713, 8269919, 8786138, 9417993

14. Aspartate Ammonia-Lyase (HMR_3831), EC 4.3.1.1
   L-Aspartate => Ammonium + Fumarate  (cytoplasm)
   Genes: FH